Achromobacter xylosoxidans GCA_001299155.1 (cristalzucsd/Achromobacter_xylosoxidans): genome-scale metabolic model of Achromobacter xylosoxidans
File GCA_001299155.mat in the GitHub repository cristalzucsd/Achromobacter_xylosoxidans.

The model has 2123 reactions, 1771 metabolites and 1171 genes. Metabolites by compartment: cytoplasm 1011, periplasm 398, extracellular 362.
The model file names no subsystems; reactions are grouped by the subsystem or pathway that their identifiers have in BiGG, VMH, KEGG or MetaCyc, so a group may be only a fragment of its pathway.

Subsystems (reactions, genes):
- Exchange and demand reactions: 356, 0
- Transport, Inner Membrane: 259, 214
- Cofactor and Prosthetic Group Biosynthesis: 189, 152
- Alternate Carbon Metabolism: 168, 151
- Glycerophospholipid metabolism: 159, 31
- Nucleotide Salvage Pathway: 126, 58
- Cell Envelope Biosynthesis: 113, 67
- Transport, Outer Membrane Porin: 92, 38
- Inorganic Ion Transport and Metabolism: 78, 52
- Membrane Lipid Metabolism: 43, 40
- Lipopolysaccharide Biosynthesis / Recycling: 41, 34
- Transport: 40, 3
- Arginine and proline metabolism: 34, 31
- Murein Recycling: 32, 25
- Oxidative Phosphorylation: 30, 71
- Transport, Outer Membrane: 30, 14
- Purine and Pyrimidine Biosynthesis: 27, 22
- Tyrosine, Tryptophan, and Phenylalanine Metabolism: 22, 40
- Glycolysis / Gluconeogenesis: 19, 24
- Threonine and Lysine Metabolism: 19, 23
- Reactions with no subsystem: 19, 9
- Glycine and Serine Metabolism: 18, 31
- Methionine Metabolism: 18, 21
- Valine, leucine, and isoleucine metabolism: 16, 21
- Nitrogen metabolism: 16, 17
- Histidine metabolism: 14, 18
- Murein Biosynthesis: 14, 10
- Cysteine Metabolism: 13, 32
- Citric Acid Cycle: 11, 23
- Pentose phosphate pathway: 11, 11
- Pyruvate metabolism: 10, 14
- Alanine and Aspartate Metabolism: 9, 8
- Anaplerotic Reactions: 8, 12
- Folate Metabolism: 8, 18
- Metabolite Repair: 8, 2
- Methylglyoxal Metabolism: 6, 8
- Glutamate metabolism: 6, 12
- Intracellular demand: 6, 0
- Glyoxylate Metabolism: 5, 5
- Tyrosine metabolism: 4, 4
- Amino Acid Metabolism: 4, 0
- Valine, leucine and isoleucine degradation: 3, 7
- ROS Detoxification: 2, 5
- Alternate Carbon: 2, 1
- Biomass and maintenance functions: 2, 2
- Butanoate metabolism: 1, 2
- Nucleotides and nucleic acids: 1, 1
- Glycine, serine and threonine metabolism: 1, 1
- Alternate Carbon and Nitrogen source, Amines and Polyamines Metabolism: 1, 1
- Sulfite metabolism: 1, 2
- Other Amino Acid Metabolism: 1, 3
- Selenoamino acid metabolism: 1, 1
- Cofactor and Prosthetic Group Metabolism: 1, 7
- Iron uptake and metabolism: 1, 1
- Benzoate degradation: 1, 9
- Glutathione metabolism: 1, 1
- Terpenoid backbone biosynthesis: 1, 1
- Riboflavin metabolism: 1, 1

Biomass reaction E. coli biomass objective function (iML1515) - core - with 75.37 GAM estimate: 0.000714625 10-Formyltetrahydrofolate [cytoplasm] + 0.000714625 Pyridoxal 5'-phosphate [cytoplasm] + 0.000492846 Two disacharide linked murein units, tripeptide crosslinked tetrapeptide (A2pm->D-ala) (middle of chain) [periplasm] + 0.192098 L-Threonine [cytoplasm] + 0.000714625 Reduced glutathione [cytoplasm] + 0.000714625 Thiamine diphosphate [cytoplasm] + 0.000255337 Nickel [cytoplasm] + 0.000546247 Manganese [cytoplasm] + 2.24322e-05 Molybdopterin guanine dinucleotide [cytoplasm] + 0.000714625 Siroheme [cytoplasm] + 0.279582 L-Serine [cytoplasm] + 0.176177 CTP [cytoplasm] + 0.000894083 Acetyl-CoA [cytoplasm] + 0.237993 L-Arginine [cytoplasm] + 0.315858 L-Aspartate [cytoplasm] + 0.00109567 Two linked disacharide tripeptide murein units (uncrosslinked, middle of chain) [periplasm] + 0.000714625 5-Methyltetrahydrofolate [cytoplasm] + 0.00586762 Nicotinamide adenine dinucleotide [cytoplasm] + 0.00685773 Magnesium [cytoplasm] + 0.438244 L-Methionine [cytoplasm] + 0.010287 Ammonium [cytoplasm] + 0.000714625 Chorismate [cytoplasm] + 0.000269566 Zinc [cytoplasm] + 0.000714625 Ubiquinol-8 [cytoplasm] + 0.550902 L-Tyrosine [cytoplasm] + 0.0116256 L-Cysteine [cytoplasm] + 0.000714625 S-Adenosyl-L-methionine [cytoplasm] + 0.280834 L-Tryptophan [cytoplasm] + 0.111063 L-Lysine [cytoplasm] + 75.4606 ATP [cytoplasm] + 0.000714625 5,6,7,8-Tetrahydrofolate [cytoplasm] + 0.0197853 DTTP [cytoplasm] + 0.126409 Phosphatidylethanolamine (dihexadecanoyl, n-C16:0) [periplasm] + 0.0303372 Phosphatidylglycerol (dihexadecanoyl, n-C16:0) [periplasm] + 0.302691 Glycogen [cytoplasm] + 0.0417704 DCTP [cytoplasm] + 0.00842653 Cardiolipin (tetrahexadecanoyl, n-C16:0) [periplasm] + 0.000282021 Cardiolipin (tetraoctadec-11-enoyl, n-C18:1) [periplasm] + 0.00423127 Phosphatidylethanolamine (dioctadec-11-enoyl, n-C18:1) [periplasm] + 1.97629e-05 Co2+ [cytoplasm] + 0.0834495 UTP [cytoplasm] + 0.154303 Potassium [cytoplasm] + 0.00530832 Fe2+ [cytoplasm] + 0.0197611 DATP [cytoplasm] + 0.00143246 Nicotinamide adenine dinucleotide phosphate [cytoplasm] + 0.169985 L-Glutamate [cytoplasm] + 0.385286 L-Isoleucine [cytoplasm] + 0.000714625 Heme O [cytoplasm] + 0.00438347 Two linked disacharide tetrapeptide murein units (uncrosslinked, middle of chain) [periplasm] + 0.0839953 L-Glutamine [cytoplasm] + 0.00101551 Phosphatidylglycerol (dioctadec-11-enoyl, n-C18:1) [periplasm] + 0.00617235 Iron (Fe3+) [cytoplasm] + 2.24322e-05 Molybdopterin cytosine dinucleotide [cytoplasm] + 0.166992 L-Alanine [cytoplasm] + 0.537977 L-Phenylalanine [cytoplasm] + 0.000714625 5,10-Methylenetetrahydrofolate [cytoplasm] + 0.000560476 Copper [cytoplasm] + 0.000176253 Undecaprenyl diphosphate [cytoplasm] + 0.0152015 KDO(2)-lipid IV(A) [extracellular] + 70.457 H2O [cytoplasm] + 0.00411464 Calcium [cytoplasm] + 0.0813022 Glycine [cytoplasm] + 9.93425e-05 Malonyl CoA [cytoplasm] + 0.00443805 Two disacharide linked murein units, tetrapeptide corsslinked tetrapeptide (A2pm->D-ala) (middle of chain) [periplasm] + 0.00411464 Chloride [cytoplasm] + 0.00802618 Phosphatidylethanolamine (dihexadec-9enoyl, n-C16:1) [periplasm] + 0.00822014 L-Histidine [cytoplasm] + 2.05534e-05 [2Fe-2S] iron-sulfur cluster [cytoplasm] + 0.000714625 Riboflavin [cytoplasm] + 0.00192628 Phosphatidylglycerol (dihexadec-9-enoyl, n-C16:1) [periplasm] + 0.00342926 Sulfate [cytoplasm] + 0.106617 Putrescine [cytoplasm] + 0.17603 GTP [cytoplasm] + 6.4092e-06 Biotin [cytoplasm] + 0.000714625 Protoheme [cytoplasm] + 0.00107354 Nicotinamide adenine dinucleotide phosphate - reduced [cytoplasm] + 0.241178 L-Valine [cytoplasm] + 0.319096 L-Proline [cytoplasm] + 5.53361e-06 Molybdate [cytoplasm] + 0.000205534 [4Fe-4S] iron-sulfur cluster [cytoplasm] + 0.000144207 Nicotinamide adenine dinucleotide - reduced [cytoplasm] + 0.00184585 Coenzyme A [cytoplasm] + 0.192098 L-Asparagine [cytoplasm] + 0.315858 L-Leucine [cytoplasm] + 0.00054824 Three disacharide linked murein units (tetrapeptide crosslinked tetrapeptide (A2pm->D-ala) & tetrapeptide corsslinked tetrapeptide (A2pm->D-ala)) (middle of chain) [periplasm] + 0.0417354 DGTP [cytoplasm] + 0.000714625 Flavin adenine dinucleotide oxidized [cytoplasm] + 0.000314051 Succinyl-CoA [cytoplasm] + 0.000535079 Cardiolipin (tetrahexadec-9-enoyl, n-C16:1) [periplasm] => 75.3772 H+ [cytoplasm] + 75.3772 ADP [cytoplasm] + 75.3741 Phosphate [cytoplasm] + 0.642056 Diphosphate [cytoplasm]

Biomass reaction E. coli biomass objective function (iML1515) - WT - with 75.37 GAM estimate: 0.000223 10-Formyltetrahydrofolate [cytoplasm] + 0.000223 Pyridoxal 5'-phosphate [cytoplasm] + 0.000605 Two disacharide linked murein units, tripeptide crosslinked tetrapeptide (A2pm->D-ala) (middle of chain) [periplasm] + 0.246506 L-Threonine [cytoplasm] + 0.000223 Adenosylcobalamin [cytoplasm] + 0.000223 Reduced glutathione [cytoplasm] + 0.000223 Thiamine diphosphate [cytoplasm] + 0.000307 Nickel [cytoplasm] + 0.000658 Manganese [cytoplasm] + 7e-06 Molybdopterin guanine dinucleotide [cytoplasm] + 0.000223 Siroheme [cytoplasm] + 0.209684 L-Serine [cytoplasm] + 0.129799 CTP [cytoplasm] + 0.000279 Acetyl-CoA [cytoplasm] + 0.28742 L-Arginine [cytoplasm] + 0.234232 L-Aspartate [cytoplasm] + 0.001345 Two linked disacharide tripeptide murein units (uncrosslinked, middle of chain) [periplasm] + 0.000223 5-Methyltetrahydrofolate [cytoplasm] + 0.001787 Nicotinamide adenine dinucleotide [cytoplasm] + 0.008253 Magnesium [cytoplasm] + 0.149336 L-Methionine [cytoplasm] + 0.012379 Ammonium [cytoplasm] + 0.000223 Chorismate [cytoplasm] + 0.000324 Zinc [cytoplasm] + 0.000223 Ubiquinol-8 [cytoplasm] + 0.133993 L-Tyrosine [cytoplasm] + 0.088988 L-Cysteine [cytoplasm] + 0.000223 S-Adenosyl-L-methionine [cytoplasm] + 0.055234 L-Tryptophan [cytoplasm] + 0.333448 L-Lysine [cytoplasm] + 75.5522 ATP [cytoplasm] + 0.000223 5,6,7,8-Tetrahydrofolate [cytoplasm] + 0.024805 DTTP [cytoplasm] + 0.044164 Phosphatidylethanolamine (dihexadecanoyl, n-C16:0) [periplasm] + 0.010599 Phosphatidylglycerol (dihexadecanoyl, n-C16:0) [periplasm] + 0.154187 Glycogen [cytoplasm] + 0.025612 DCTP [cytoplasm] + 0.002944 Cardiolipin (tetrahexadecanoyl, n-C16:0) [periplasm] + 0.00118 Cardiolipin (tetraoctadec-11-enoyl, n-C18:1) [periplasm] + 0.008151 Core oligosaccharide lipid A [extracellular] + 0.017704 Phosphatidylethanolamine (dioctadec-11-enoyl, n-C18:1) [periplasm] + 2.4e-05 Co2+ [cytoplasm] + 0.140101 UTP [cytoplasm] + 0.18569 Potassium [cytoplasm] + 0.006388 Fe2+ [cytoplasm] + 0.024805 DATP [cytoplasm] + 0.000112 Nicotinamide adenine dinucleotide phosphate [cytoplasm] + 0.255712 L-Glutamate [cytoplasm] + 0.006744 Spermidine [cytoplasm] + 0.282306 L-Isoleucine [cytoplasm] + 0.000223 Heme O [cytoplasm] + 0.005381 Two linked disacharide tetrapeptide murein units (uncrosslinked, middle of chain) [periplasm] + 0.255712 L-Glutamine [cytoplasm] + 0.004249 Phosphatidylglycerol (dioctadec-11-enoyl, n-C18:1) [periplasm] + 0.007428 Iron (Fe3+) [cytoplasm] + 7e-06 Molybdopterin cytosine dinucleotide [cytoplasm] + 0.499149 L-Alanine [cytoplasm] + 0.180021 L-Phenylalanine [cytoplasm] + 0.000223 5,10-Methylenetetrahydrofolate [cytoplasm] + 0.000223 2-Demethylmenaquinol 8 [cytoplasm] + 0.000674 Copper [cytoplasm] + 3e-06 Lipoate (protein bound) [cytoplasm] + 5.5e-05 Undecaprenyl diphosphate [cytoplasm] + 70.0288 H2O [cytoplasm] + 0.004952 Calcium [cytoplasm] + 0.595297 Glycine [cytoplasm] + 3.1e-05 Malonyl CoA [cytoplasm] + 0.005448 Two disacharide linked murein units, tetrapeptide corsslinked tetrapeptide (A2pm->D-ala) (middle of chain) [periplasm] + 0.000223 Menaquinol 8 [cytoplasm] + 0.004952 Chloride [cytoplasm] + 0.03435 Phosphatidylethanolamine (dihexadec-9enoyl, n-C16:1) [periplasm] + 0.092056 L-Histidine [cytoplasm] + 2.5e-05 [2Fe-2S] iron-sulfur cluster [cytoplasm] + 0.000223 Riboflavin [cytoplasm] + 0.008244 Phosphatidylglycerol (dihexadec-9-enoyl, n-C16:1) [periplasm] + 0.004126 Sulfate [cytoplasm] + 0.03327 Putrescine [cytoplasm] + 0.209121 GTP [cytoplasm] + 2e-06 Biotin [cytoplasm] + 0.000223 Protoheme [cytoplasm] + 0.000335 Nicotinamide adenine dinucleotide phosphate - reduced [cytoplasm] + 0.411184 L-Valine [cytoplasm] + 0.214798 L-Proline [cytoplasm] + 7e-06 Molybdate [cytoplasm] + 0.000248 [4Fe-4S] iron-sulfur cluster [cytoplasm] + 4.5e-05 Nicotinamide adenine dinucleotide - reduced [cytoplasm] + 0.000168 Coenzyme A [cytoplasm] + 0.234232 L-Asparagine [cytoplasm] + 0.437778 L-Leucine [cytoplasm] + 0.000223 Enterochelin [cytoplasm] + 0.000673 Three disacharide linked murein units (tetrapeptide crosslinked tetrapeptide (A2pm->D-ala) & tetrapeptide corsslinked tetrapeptide (A2pm->D-ala)) (middle of chain) [periplasm] + 0.025612 DGTP [cytoplasm] + 0.000223 Flavin adenine dinucleotide oxidized [cytoplasm] + 9.8e-05 Succinyl-CoA [cytoplasm] + 0.00229 Cardiolipin (tetrahexadec-9-enoyl, n-C16:1) [periplasm] => 75.3772 H+ [cytoplasm] + 75.3772 ADP [cytoplasm] + 75.3732 Phosphate [cytoplasm] + 0.749831 Diphosphate [cytoplasm]